Organism: Mus musculus
Category: Metabolic
Propagated by homology from PW039931

## Description
A triglyceride (TG, triacylglycerol, TAG, or triacylglyceride) is an ester derived from glycerol and three fatty acids. Triglycerides are the main constituents of body fat in humans and other animals, as well as vegetable fat. They are also present in the blood to enable the bidirectional transference of adipose fat and blood glucose from the liver, and are a major component of human skin oils. (Wikipedia) De novo biosynthesis of triglycerides is also known as the phosphatidic acid pathway, and it is mainly associated with the liver and adipose tissue. All membrane-localized enzymes are coloured dark green in the image. First, dihydroxyacetone phosphate (or glycerone phosphate) from glycolysis is used by the cytosolic enzyme glycerol-3-phosphate dehydrogenase [NAD(+)] to synthesize sn-glycerol 3-phosphate. Second, the mitochondrial outer membrane enzyme glycerol-3-phosphate acyltransferase esterifies an acyl-group to the sn-1 position of sn-glycerol 3-phosphate to form 1-acyl-sn-glycerol 3-phosphate (lysophosphatidic acid or LPA). The next three steps are localized to the endoplasmic reticulum membrane. The enzyme 1-acyl-sn-glycerol-3-phosphate acyltransferase converts LPA into phosphatidic acid (1,2-diacyl-sn-glycerol 3-phosphate) by esterifying an acyl-group to the sn-2 position of the glycerol backbone. Next, magnesium-dependent phosphatidate phosphatase catalyzes the conversion of phosphatidic acid into diacylglycerol. Last, the enzyme diacylglycerol O-acyltransferase synthesizes triacylglycerol from diacylglycerol and a fatty acyl-CoA.

## Reactions among these elements
1. Dihydroxyacetone phosphate + NADH => Glycerol 3-phosphate + NAD; catalyst: Glycerol-3-phosphate dehydrogenase [NAD(+)], cytoplasmic (Gpd1)
2. Anteisopentacosanoyl-CoA + Glycerol 3-phosphate => Coenzyme A + LysoPA(a-25:0/0:0); catalyst: Glycerol-3-phosphate acyltransferase (Gpam)
3. LysoPA(a-25:0/0:0) + Heneicosanoyl-CoA => Coenzyme A + PA(a-25:0/21:0); catalyst: 1-Acyl-sn-glycerol-3-phosphate acyltransferase
4. PA(a-25:0/21:0) + Water => DG(a-25:0/21:0/0:0) + Phosphate; catalyst: Phosphatidate phosphatase
5. DG(a-25:0/21:0/0:0) + Tridecanoyl-CoA => TG(a-25:0/21:0/13:0) + Coenzyme A; catalyst: Diacylglycerol O-acyltransferase

## Proteins
Glycerol-3-phosphate dehydrogenase [NAD(+)], cytoplasmic (Gpd1, P13707)

## Metabolites
Anteisopentacosanoyl-CoA; Coenzyme A; DG(a-25:0/21:0/0:0); Dihydroxyacetone phosphate; Glycerol 3-phosphate; Heneicosanoyl-CoA; Hydrogen Ion; LysoPA(a-25:0/0:0); NAD; NADH; PA(a-25:0/21:0); Phosphate; TG(a-25:0/21:0/13:0); Tridecanoyl-CoA; Water

Pathway: De Novo Triacylglycerol Biosynthesis TG(a-25:0/21:0/13:0) (PW148551)